One subsystem of AGORA 1.03 Ruminococcus torques ATCC 27756, a genome-scale metabolic model of Ruminococcus torques ATCC 27756: 3 reactions and 5 genes.

1. thiazole phosphate synthesis
   ATP + L-cysteine + 1-deoxy-D-xylulose 5-phosphate + L-tyrosine -> 4-Hydroxy-benzyl alcohol + 4-Methyl-5-(2-phosphoethyl)-thiazole + L-alanine + AMP + CO2 + H2O + H+ + Diphosphate  (cytosol)
   Genes: 411460.6.peg.1342 or 411460.6.peg.2339 or 411460.6.peg.933

2. Thiamin Pyrophosphokinase (Ec 2.7.6.2)
   ATP + Thiamin -> AMP + H+ + Thiamine diphosphate  (cytosol)
   Genes: 411460.6.peg.890

3. thiamine-phosphate kinase, EC 2.7.4.16
   ATP + Thiamin monophosphate -> ADP + Thiamine diphosphate  (cytosol)
   Genes: 411460.6.peg.2545

Genes: 411460.6.peg.1342, 411460.6.peg.2339, 411460.6.peg.933, 411460.6.peg.890, 411460.6.peg.2545

Subsystem: Thiamine metabolism